One subsystem of 2025039.0 (lanl/friendlyNets), a genome-scale metabolic model of Pseudolactococcus reticulitermitis: 16 reactions and 16 genes.
The model file names no subsystems; reactions are grouped by the subsystem or pathway that their identifiers have in BiGG, VMH, KEGG or MetaCyc, so a group may be only a fragment of its pathway.

reaction | equation | compartment | EC | gene rule | PMID
ATP:L-aspartate 4-phosphotransferase | ATP + L-Aspartate <-> 4-Phospho-L-aspartate + ADP | cytosol | 2.7.2.4 | WP_094784705.1 | -
L-Aspartate-4-semialdehyde:NADP+ oxidoreductase (phosphorylating) | NADPH + H+ + 4-Phospho-L-aspartate -> NADP + Phosphate + L-Aspartate4-semialdehyde | cytosol | 1.2.1.11 | WP_094784398.1 | -
L-Homoserine:NAD+ oxidoreductase | L-Homoserine + NAD <-> NADH + H+ + L-Aspartate4-semialdehyde | cytosol | 1.1.1.3 | WP_094784626.1 | -
L-Homoserine:NADP+ oxidoreductase | NADP + L-Homoserine <-> NADPH + H+ + L-Aspartate4-semialdehyde | cytosol | 1.1.1.3 | WP_094784626.1 | -
ATP:(R)-glycerate 3-phosphotransferase | Glycerate + ATP -> 3-Phosphoglycerate + ADP + H+ | cytosol | 2.7.1.31 | WP_133063201.1 | -
3-Phospho-D-glycerate:NAD+ 2-oxidoreductase | NAD + 3-Phosphoglycerate <-> 3-Phosphonooxypyruvate + NADH + H+ | cytosol | 1.1.1.95 | WP_094784254.1 | -
3-Phosphoserine:2-oxoglutarate aminotransferase | 2-Oxoglutarate + phosphoserine <-> L-Glutamate + 3-Phosphonooxypyruvate | cytosol | 2.6.1.52 | WP_094784253.1 | -
5,10-Methylenetetrahydrofolate:glycine hydroxymethyltransferase | H2O + Glycine + 5-10-Methylenetetrahydrofolate <-> Tetrahydrofolate + L-Serine | cytosol | 2.1.2.1 | WP_094783899.1 | -
L-serine ammonia-lyase | L-Serine -> NH3 + Pyruvate | cytosol | 4.2.1.13, 4.3.1.17, 4.3.1.19 | (WP_094783752.1 and WP_094783753.1) or WP_094785160.1 | -
L-serine hydro-lyase [adding 1-C-(indol-3-yl)glycerol 3-phosphate; L-tryptophan and glyceraldehyde-3-phosphate-forming] | L-Serine + Indoleglycerol phosphate -> H2O + L-Tryptophan + Glyceraldehyde3-phosphate | cytosol | 4.2.1.20 | WP_094783728.1 and WP_094783727.1 | -
ATP:L-homoserine O-phosphotransferase | ATP + L-Homoserine -> O-Phospho-L-homoserine + ADP + H+ | cytosol | 2.7.1.39 | WP_167373236.1 | -
O-phospho-L-homoserine phosphate-lyase (adding water;L-threonine-forming) | H2O + O-Phospho-L-homoserine -> Phosphate + L-Threonine | cytosol | 4.2.3.1, 4.2.99.2 | WP_094785140.1 | -
L-threonine ammonia-lyase (2-oxobutanoate-forming) | L-Threonine -> 2-Oxobutyrate + NH3 | cytosol | 4.3.1.19 | WP_094785160.1 | -
O-phospho-L-serine phosphohydrolase | phosphoserine + H2O -> Phosphate + L-Serine | cytosol | 3.1.3.3 | WP_094785418.1 | -
choline dehydrogenase | NAD + Choline <-> Betaine aldehyde + NADH + H+ | cytosol | 1.1.1.1 | WP_094785178.1 | -
Succinyl-CoA:glycine C-succinyl-transferase(decarboxylating) | Glycine + H+ + Succinyl-CoA -> CoA + CO2 + 5-Aminolevulinate | cytosol | 2.3.1.37 | - | -

Subsystem: Glycine, serine and threonine metabolism